AGORA2 Helicobacter pylori Hp H 23: Vitamin B12 metabolism
Organism: Helicobacter pylori Hp H 23
10 reactions and 1 gene.
Reactions are grouped by the subsystem they have in other AGORA2 strains.

- ATP + Cobinamide + proton <-> Adenosyl cobinamide + triphosphate(5-) in the cytoplasm. Cobinamide adenyltransferase (EC 2.5.1.17), no gene assigned.
- Adenosyl cobinamide + ATP -> Adenosyl cobinamide phosphate + ADP + proton in the cytoplasm. Adenosyl cobinamide kinase (EC 2.7.1.156), no gene assigned.
- Adenosyl cobinamide phosphate + GTP + proton -> Adenosine-GDP-cobinamide + Diphosphate in the cytoplasm. Adenosyl cobinamide phosphate guanyltransferase (EC 2.7.1.156), no gene assigned.
- Adenosine-GDP-cobinamide + N1-(alpha-D-ribosyl)-5,6-dimethylbenzimidazole -> Adenosylcobalamin + GMP + proton in the cytoplasm. Adenosylcobalamin 5-phosphate synthase (EC 3.1.3.73), no gene assigned.
- 2 S-Adenosyl-L-methionine + Coproporphyrinogen III -> 2 Carbon dioxide + 2 5-Deoxyadenosine + 2 L-methionine + Protoporphyrinogen IX in the cytoplasm. Oxygen Independent coproporphyrinogen-III oxidase (EC 1.3.99.22), encoded by AYS70_RS05240.
- 3 Fumarate + Protoporphyrinogen IX -> Protoporphyrin + 3 Succinate in the cytoplasm. protoporphyrinogen oxidase (anaerobic) (EC 1.3.3.4), no gene assigned.
- N1-(5-Phospho-alpha-D-ribosyl)-5,6-dimethylbenzimidazole + Water -> hydrogenphosphate + N1-(alpha-D-ribosyl)-5,6-dimethylbenzimidazole in the cytoplasm. alpha-ribazole 5-phosphate phosphatase (EC 3.1.3.-), no gene assigned.
- 2 S-Adenosyl-L-methionine + Uroporphyrinogen III -> 2 S-Adenosyl-L-homocysteine + dihydrosirohydrochlorin + proton in the cytoplasm. uroporphyrinogen methyltransferase (EC 2.1.1.107), no gene assigned.
- dihydrosirohydrochlorin + Nicotinamide adenine dinucleotide -> proton + Nicotinamide adenine dinucleotide - reduced + sirohydrochlorin in the cytoplasm. sirohydrochlorin dehydrogenase (NAD) (EC 1.3.1.76, 2.1.1.107), no gene assigned.
- Fe2+ + sirohydrochlorin -> 3 proton + Siroheme in the cytoplasm. sirohydrochlorin ferrochelatase (EC 2.1.1.107, 1.3.1.76, 4.99.1.4), no gene assigned.